Butanoate metabolism in Campylobacter hominis ATCC BAA-381
Subsystem of AGORA 1.03 Campylobacter hominis ATCC BAA-381, a genome-scale metabolic model of Campylobacter hominis ATCC BAA-381. It holds 3 reactions and 2 genes.

reaction | equation | compartment | EC | gene rule | PMID
ACOAD1: acyl-CoA dehydrogenase (butanoyl-CoA) | crotonoyl-CoA(4-) + H+ + NADH ⇌ Butanoyl-CoA + NAD+ | cytosol | 1.3.1.44, 1.3.1.9, 1.3.99.2 | 6666666.58932.peg.1161 | -
ACOAD2: acyl-CoA dehydrogenase (hexanoyl-CoA) | H+ + trans-Hex-2-enoyl-CoA + NADH ⇌ Hexanoyl-CoA (n-C6:0CoA) + NAD+ | cytosol | 1.3.1.44 | 6666666.58932.peg.1161 | -
SSALyr: succinate-semialdehyde dehydrogenase (NADP), reversible | H2O + NADP+ + Succinic semialdehyde ⇌ 2 H+ + NADPH + Succinate | cytosol | - | 6666666.58932.peg.1478 | -

Genes: 6666666.58932.peg.1161, 6666666.58932.peg.1478